Cardiolipin Biosynthesis CL(10:0/14:1(9Z)/16:1(11Z)/24:1(9Z)) (SMP0003791, PW004589)

Organism: Saccharomyces cerevisiae
Category: Metabolite Pathway / Metabolic

Summary
The biosynthesis of cardiolipin (CL) begins in the endoplasmic reticulum. Glycerone phosphate interacts with an NADPH resulting in the release of NADP and glycerol 3-phosphate. Glycerol 3-phosphate reacts with glycerol-3-phosphate O-acyltransferase resulting in the release of 1-acyl-sn-glycerol 3-phosphate (lysophosphatidic acid or LysoPA). The resulting compound reacts with an acyl-CoA via lysophosphatidate acyltransferase, resulting in the release of a phosphatidic acid (PA or 1,2-diacyl-sn-glycerol 3-phosphate). Phosphatidic acid is transported to the mitochondrial outer membrane. Once in, it gets transported into the mitochondrial inner membrane. The phosphatidic acid reacts with cytidine triphosphate through a phosphatidate cytidyltransferase resulting in the release of a CDP-diacylglycerol (CDP-DG). The resulting compound reacts with a glycerol 3-phosphate through a CDP-diacylglycerol-glycerol-3-phosphate 3-phosphatidyltransferase resulting in the release of cytidine monophosphate and phosphatidylglycerophosphate (PGP). PGP reacts with phosphatidylglycerophosphatase GEP4 resulting in the release of phosphatidylglycerol (PG). PG reacts with a CDP-DG through a cardiolipin synthase resulting in the release of CL and cytidine monophosphate. Cardiolipin remodelling begins with the removal of an acyl chain to form 1-monolysocardiolipin (1-MLCL) via the lipase Cld1p. This is followed by the enzyme Taz1p transferring an acyl chain from a phospholipid (e.g. phosphatidylcholine) to reform cardiolipin.

Steps
1. Hydrogen Ion + Glycerone phosphate + NADPH => NADP + Glycerol 3-phosphate
2. (2E)-Hexadecenoyl-CoA + Glycerol 3-phosphate => Coenzyme A + 1-palmitoylglycerol 3-phosphate; catalysed by Glycerol-3-phosphate O-acyltransferase (GPT2, SCT1)
3. Palmityl-CoA + 1-palmitoylglycerol 3-phosphate => Coenzyme A + PA(10:0/14:1(9Z)); catalysed by oleoyl-CoA: lysophosphatidate acyltransferase (LOA1, ALE1, TGL4, SLC1, TGL5)
4. Transport: PA(10:0/14:1(9Z)) [Endoplasmic Reticulum] => PA(10:0/14:1(9Z)) [Mitochondrial Outer Membrane]; transporter: ERMES COMPLEX (MMM1, MDM12, MDM10, MDM34)
5. Transport: PA(10:0/14:1(9Z)) [Mitochondrial Outer Membrane] => PA(10:0/14:1(9Z)) [Inner Membrane]; transporter: Ups1/Mdm35p heterodimer (UPS1, MDM35)
6. Cytidine triphosphate + PA(10:0/14:1(9Z)) + Hydrogen Ion => CDP-DG(10:0/14:1(9Z)) + Pyrophosphate; catalysed by Phosphatidate cytidylyltransferase (CDS1, TAM41); EC 2.7.7.41
7. CDP-DG(10:0/14:1(9Z)) + Glycerol 3-phosphate => Cytidine monophosphate + PGP(16:0/16:0) + Hydrogen Ion; catalysed by CDP-diacylglycerol--glycerol-3-phosphate 3-phosphatidyltransferase (PGS1); EC 2.7.8.5
8. Water + PGP(16:0/16:0) => PG(16:0/16:0) + Phosphate; catalysed by Phosphatidylglycerophosphatase GEP4, mitochondrial (GEP4); EC 3.1.3.27
9. PG(16:0/16:0) + CDP-DG(16:1(11Z)/24:1(9Z)) => Cytidine monophosphate + CL(10:0/14:1(9Z)/16:1(11Z)/24:1(9Z)) + Hydrogen Ion; catalysed by Cardiolipin synthase (CMP-forming) (CRD1); EC 2.7.8.41
10. CL(10:0/14:1(9Z)/16:1(11Z)/24:1(9Z)) => CL(10:0/14:1(9Z)/16:1(11Z)/24:1(9Z)) (the change is not specified)
11. CL(10:0/14:1(9Z)/16:1(11Z)/24:1(9Z)) => 1-MLCL(0:0/16:0/16:0/16:0); catalysed by lipase Cldp1 (CENPK1137D_3078)
12. 1-MLCL(0:0/16:0/16:0/16:0) => 2-MLCL(16:0/16:0/16:0/0:0)
13. 2-MLCL(16:0/16:0/16:0/0:0) => 2-MLCL(16:0/16:0/16:0/0:0) (the change is not specified)
14. 2-MLCL(16:0/16:0/16:0/0:0) => CL(10:0/14:1(9Z)/16:1(11Z)/24:1(9Z)); catalysed by transacylase Taz1p (CENPK1137D_1833)

Proteins
Glycerol-3-phosphate O-acyltransferase 2 (GPT2, P36148); Glycerol-3-phosphate O-acyltransferase 1 (SCT1, P32784); acyl-CoA:lyso-phospholipid acyltransferase (ALE1, Q08548); Probable 1-acyl-sn-glycerol-3-phosphate acyltransferase (SLC1, P33333); Lipase 4 (TGL4, P36165); Lysophosphatidic acid:oleoyl-CoA acyltransferase 1 (LOA1, Q06508); Lipase 5 (TGL5, Q12043); CDP-diacylglycerol--glycerol-3-phosphate 3-phosphatidyltransferase (PGS1, P25578); Phosphatidate cytidylyltransferase, mitochondrial (TAM41, P53230); Phosphatidylglycerophosphatase GEP4, mitochondrial (GEP4, P38812); Protein UPS1, mitochondrial (UPS1, Q05776); Mitochondrial distribution and morphology protein 34 (MDM34, P53083); Phosphatidate cytidylyltransferase (CDS1, P38221); Mitochondrial distribution and morphology protein 35 (MDM35, O60200); Maintenance of mitochondrial morphology protein 1 (MMM1, P41800); Mitochondrial distribution and morphology protein 10 (MDM10, P18409); Mitochondrial distribution and morphology protein 12 (MDM12, Q92328); Cardiolipin synthase (CMP-forming) (CRD1, Q07560); lipase Cldp1 (CENPK1137D_3078, N1P9W4); transacylase Taz1p (CENPK1137D_1833, N1NWI7)

Metabolites
(2E)-Hexadecenoyl-CoA; 1-MLCL(0:0/16:0/16:0/16:0); 1-palmitoylglycerol 3-phosphate; 2-MLCL(16:0/16:0/16:0/0:0); CDP-DG(10:0/14:1(9Z)); CDP-DG(16:1(11Z)/24:1(9Z)); CL(10:0/14:1(9Z)/16:1(11Z)/24:1(9Z)); Coenzyme A; Cytidine monophosphate; Cytidine triphosphate; Glycerol 3-phosphate; Glycerone phosphate; Hydrogen Ion; NADP; NADPH; PA(10:0/14:1(9Z)); PG(16:0/16:0); PGP(16:0/16:0); Palmityl-CoA; Phosphate; Pyrophosphate; Water

References
PMID 8196651, PMID 7961476, PMID 15210723, PMID 7476212, PMID 8789261, PMID 9169874, PMID 11544256, PMID 8196765, PMID 24374639, PMID 7608137, PMID 1332308, PMID 8972579, PMID 8203164